A KEGG organism pathway
Organism: Burkholderia multivorans ATCC 17616 (JGI) (Prokaryotes > Bacteria > Betaproteobacteria > Burkholderia)
The steps and any description are KEGG's general ones. This genome's genes are matched to them by orthology.

## Reaction sequence 1
1) Acetyl-[acyl-carrier protein] + Malonyl-[acyl-carrier protein] => Acetoacetyl-[acp]. Acetyl-[acyl-carrier protein] + Malonyl-[acyl-carrier protein] <=> Acetoacetyl-[acp] + CO2 + Acyl-carrier protein (R04355, EC 2.3.1.179). Catalysed by 3-oxoacyl-[acyl-carrier-protein] synthase II: Bmul_2179.
2) Acetoacetyl-[acp] <=> (3R)-3-Hydroxybutanoyl-[acyl-carrier protein]. (3R)-3-Hydroxybutanoyl-[acyl-carrier protein] + NADP+ <=> Acetoacetyl-[acp] + NADPH + H+ (R04533, EC 1.1.1.100). Catalysed by 3-oxoacyl-[acyl-carrier protein] reductase: Bmul_3804, Bmul_5087, Bmul_0873, Bmul_0986, Bmul_0815, Bmul_1897, Bmul_2181, Bmul_3763, Bmul_0905.
3) (3R)-3-Hydroxybutanoyl-[acyl-carrier protein] <=> But-2-enoyl-[acyl-carrier protein]. (3R)-3-Hydroxybutanoyl-[acyl-carrier protein] <=> But-2-enoyl-[acyl-carrier protein] + H2O (R04428, EC 4.2.1.59). Catalysed by 3-hydroxyacyl-[acyl-carrier-protein] dehydratase: Bmul_1268.
4) But-2-enoyl-[acyl-carrier protein] <=> Butyryl-[acp]. Butyryl-[acp] + NAD+ <=> But-2-enoyl-[acyl-carrier protein] + NADH + H+ (R04429, EC 1.3.1.9). Catalysed by enoyl-[acyl-carrier protein] reductase I: Bmul_5744; enoyl-[acyl-carrier protein] reductase / trans-2-enoyl-CoA reductase (NAD+): Bmul_3324. Alternatively: Butyryl-[acp] + NADP+ <=> But-2-enoyl-[acyl-carrier protein] + NADPH + H+ (R04430, EC 1.3.1.10). Catalysed by enoyl-[acyl-carrier protein] reductase I: Bmul_5744.
5) Butyryl-[acp] + Malonyl-[acyl-carrier protein] => 3-Oxohexanoyl-[acp]. Butyryl-[acp] + Malonyl-[acyl-carrier protein] <=> 3-Oxohexanoyl-[acp] + CO2 + Acyl-carrier protein (R04952, EC 2.3.1.179). Catalysed by 3-oxoacyl-[acyl-carrier-protein] synthase II: Bmul_2179.
6) 3-Oxohexanoyl-[acp] <=> (3R)-3-Hydroxyhexanoyl-[acyl-carrier protein]. (3R)-3-Hydroxyhexanoyl-[acyl-carrier protein] + NADP+ <=> 3-Oxohexanoyl-[acp] + NADPH + H+ (R04953, EC 1.1.1.100). Catalysed by 3-oxoacyl-[acyl-carrier protein] reductase: Bmul_3804, Bmul_5087, Bmul_0873, Bmul_0986, Bmul_0815, Bmul_1897, Bmul_2181, Bmul_3763, Bmul_0905.
7) (3R)-3-Hydroxyhexanoyl-[acyl-carrier protein] <=> trans-Hex-2-enoyl-[acp]. (3R)-3-Hydroxyhexanoyl-[acyl-carrier protein] <=> trans-Hex-2-enoyl-[acp] + H2O (R04954, EC 4.2.1.59). Catalysed by 3-hydroxyacyl-[acyl-carrier-protein] dehydratase: Bmul_1268.
8) trans-Hex-2-enoyl-[acp] <=> Hexanoyl-[acp]. Hexanoyl-[acp] + NAD+ <=> trans-Hex-2-enoyl-[acp] + NADH + H+ (R04955, EC 1.3.1.9). Catalysed by enoyl-[acyl-carrier protein] reductase I: Bmul_5744; enoyl-[acyl-carrier protein] reductase / trans-2-enoyl-CoA reductase (NAD+): Bmul_3324. Alternatively: Hexanoyl-[acp] + NADP+ <=> trans-Hex-2-enoyl-[acp] + NADPH + H+ (R04956, EC 1.3.1.10). Catalysed by enoyl-[acyl-carrier protein] reductase I: Bmul_5744.
9) Hexanoyl-[acp] + Malonyl-[acyl-carrier protein] => 3-Oxooctanoyl-[acp]. Hexanoyl-[acp] + Malonyl-[acyl-carrier protein] <=> 3-Oxooctanoyl-[acp] + CO2 + Acyl-carrier protein (R04957, EC 2.3.1.179). Catalysed by 3-oxoacyl-[acyl-carrier-protein] synthase II: Bmul_2179.
10) 3-Oxooctanoyl-[acp] <=> (3R)-3-Hydroxyoctanoyl-[acyl-carrier protein]. (3R)-3-Hydroxyoctanoyl-[acyl-carrier protein] + NADP+ <=> 3-Oxooctanoyl-[acp] + NADPH + H+ (R04536, EC 1.1.1.100). Catalysed by 3-oxoacyl-[acyl-carrier protein] reductase: Bmul_3804, Bmul_5087, Bmul_0873, Bmul_0986, Bmul_0815, Bmul_1897, Bmul_2181, Bmul_3763, Bmul_0905.
11) (3R)-3-Hydroxyoctanoyl-[acyl-carrier protein] <=> trans-Oct-2-enoyl-[acp]. (3R)-3-Hydroxyoctanoyl-[acyl-carrier protein] <=> trans-Oct-2-enoyl-[acp] + H2O (R04537, EC 4.2.1.59). Catalysed by 3-hydroxyacyl-[acyl-carrier-protein] dehydratase: Bmul_1268.
12) trans-Oct-2-enoyl-[acp] <=> Octanoyl-[acp]. Octanoyl-[acp] + NAD+ <=> trans-Oct-2-enoyl-[acp] + NADH + H+ (R04958, EC 1.3.1.9). Catalysed by enoyl-[acyl-carrier protein] reductase I: Bmul_5744; enoyl-[acyl-carrier protein] reductase / trans-2-enoyl-CoA reductase (NAD+): Bmul_3324. Alternatively: Octanoyl-[acp] + NADP+ <=> trans-Oct-2-enoyl-[acp] + NADPH + H+ (R04959, EC 1.3.1.10). Catalysed by enoyl-[acyl-carrier protein] reductase I: Bmul_5744.
13) Octanoyl-[acp] + Malonyl-[acyl-carrier protein] => 3-Oxodecanoyl-[acp]. Octanoyl-[acp] + Malonyl-[acyl-carrier protein] <=> 3-Oxodecanoyl-[acp] + CO2 + Acyl-carrier protein (R04960, EC 2.3.1.179). Catalysed by 3-oxoacyl-[acyl-carrier-protein] synthase II: Bmul_2179.
14) 3-Oxodecanoyl-[acp] <=> (3R)-3-Hydroxydecanoyl-[acyl-carrier protein]. (3R)-3-Hydroxydecanoyl-[acyl-carrier protein] + NADP+ <=> 3-Oxodecanoyl-[acp] + NADPH (R04534, EC 1.1.1.100). Catalysed by 3-oxoacyl-[acyl-carrier protein] reductase: Bmul_3804, Bmul_5087, Bmul_0873, Bmul_0986, Bmul_0815, Bmul_1897, Bmul_2181, Bmul_3763, Bmul_0905.
15) (3R)-3-Hydroxydecanoyl-[acyl-carrier protein] <=> trans-Dec-2-enoyl-[acp]. (3R)-3-Hydroxydecanoyl-[acyl-carrier protein] <=> trans-Dec-2-enoyl-[acp] + H2O (R04535, EC 4.2.1.59). Catalysed by 3-hydroxyacyl-[acyl-carrier-protein] dehydratase: Bmul_1268.
16) trans-Dec-2-enoyl-[acp] <=> Decanoyl-[acp]. Decanoyl-[acp] + NAD+ <=> trans-Dec-2-enoyl-[acp] + NADH + H+ (R04961, EC 1.3.1.9). Catalysed by enoyl-[acyl-carrier protein] reductase I: Bmul_5744; enoyl-[acyl-carrier protein] reductase / trans-2-enoyl-CoA reductase (NAD+): Bmul_3324. Alternatively: Decanoyl-[acp] + NADP+ <=> trans-Dec-2-enoyl-[acp] + NADPH + H+ (R04962, EC 1.3.1.10). Catalysed by enoyl-[acyl-carrier protein] reductase I: Bmul_5744.
17) Decanoyl-[acp] + Malonyl-[acyl-carrier protein] => 3-Oxododecanoyl-[acp]. Decanoyl-[acp] + Malonyl-[acyl-carrier protein] <=> 3-Oxododecanoyl-[acp] + CO2 + Acyl-carrier protein (R04963, EC 2.3.1.179). Catalysed by 3-oxoacyl-[acyl-carrier-protein] synthase II: Bmul_2179.
18) 3-Oxododecanoyl-[acp] <=> (3R)-3-Hydroxydodecanoyl-[acyl-carrier protein]. (3R)-3-Hydroxydodecanoyl-[acyl-carrier protein] + NADP+ <=> 3-Oxododecanoyl-[acp] + NADPH + H+ (R04964, EC 1.1.1.100). Catalysed by 3-oxoacyl-[acyl-carrier protein] reductase: Bmul_3804, Bmul_5087, Bmul_0873, Bmul_0986, Bmul_0815, Bmul_1897, Bmul_2181, Bmul_3763, Bmul_0905.
19) (3R)-3-Hydroxydodecanoyl-[acyl-carrier protein] <=> trans-Dodec-2-enoyl-[acp]. (3R)-3-Hydroxydodecanoyl-[acyl-carrier protein] <=> trans-Dodec-2-enoyl-[acp] + H2O (R04965, EC 4.2.1.59). Catalysed by 3-hydroxyacyl-[acyl-carrier-protein] dehydratase: Bmul_1268.
20) trans-Dodec-2-enoyl-[acp] <=> Dodecanoyl-[acyl-carrier protein]. Dodecanoyl-[acyl-carrier protein] + NAD+ <=> trans-Dodec-2-enoyl-[acp] + NADH + H+ (R04724, EC 1.3.1.9). Catalysed by enoyl-[acyl-carrier protein] reductase I: Bmul_5744; enoyl-[acyl-carrier protein] reductase / trans-2-enoyl-CoA reductase (NAD+): Bmul_3324. Alternatively: Dodecanoyl-[acyl-carrier protein] + NADP+ <=> trans-Dodec-2-enoyl-[acp] + NADPH + H+ (R04725, EC 1.3.1.10). Catalysed by enoyl-[acyl-carrier protein] reductase I: Bmul_5744.
21) Dodecanoyl-[acyl-carrier protein] + Malonyl-[acyl-carrier protein] => 3-Oxotetradecanoyl-[acp]. Dodecanoyl-[acyl-carrier protein] + Malonyl-[acyl-carrier protein] <=> 3-Oxotetradecanoyl-[acp] + CO2 + Acyl-carrier protein (R04726, EC 2.3.1.179). Catalysed by 3-oxoacyl-[acyl-carrier-protein] synthase II: Bmul_2179.
22) 3-Oxotetradecanoyl-[acp] <=> (3R)-3-Hydroxytetradecanoyl-[acyl-carrier protein]. (3R)-3-Hydroxytetradecanoyl-[acyl-carrier protein] + NADP+ <=> 3-Oxotetradecanoyl-[acp] + NADPH + H+ (R04566, EC 1.1.1.100). Catalysed by 3-oxoacyl-[acyl-carrier protein] reductase: Bmul_3804, Bmul_5087, Bmul_0873, Bmul_0986, Bmul_0815, Bmul_1897, Bmul_2181, Bmul_3763, Bmul_0905.
23) (3R)-3-Hydroxytetradecanoyl-[acyl-carrier protein] <=> trans-Tetradec-2-enoyl-[acp]. (3R)-3-Hydroxytetradecanoyl-[acyl-carrier protein] <=> trans-Tetradec-2-enoyl-[acp] + H2O (R04568, EC 4.2.1.59). Catalysed by 3-hydroxyacyl-[acyl-carrier-protein] dehydratase: Bmul_1268.
24) trans-Tetradec-2-enoyl-[acp] <=> Tetradecanoyl-[acp]. Tetradecanoyl-[acp] + NAD+ <=> trans-Tetradec-2-enoyl-[acp] + NADH + H+ (R04966, EC 1.3.1.9). Catalysed by enoyl-[acyl-carrier protein] reductase I: Bmul_5744; enoyl-[acyl-carrier protein] reductase / trans-2-enoyl-CoA reductase (NAD+): Bmul_3324. Alternatively: Tetradecanoyl-[acp] + NADP+ <=> trans-Tetradec-2-enoyl-[acp] + NADPH + H+ (R04967, EC 1.3.1.10). Catalysed by enoyl-[acyl-carrier protein] reductase I: Bmul_5744.
25) Tetradecanoyl-[acp] + Malonyl-[acyl-carrier protein] => 3-Oxohexadecanoyl-[acp]. Tetradecanoyl-[acp] + Malonyl-[acyl-carrier protein] <=> 3-Oxohexadecanoyl-[acp] + CO2 + Acyl-carrier protein (R04968, EC 2.3.1.179). Catalysed by 3-oxoacyl-[acyl-carrier-protein] synthase II: Bmul_2179.
26) 3-Oxohexadecanoyl-[acp] <=> (3R)-3-Hydroxypalmitoyl-[acyl-carrier protein]. (3R)-3-Hydroxypalmitoyl-[acyl-carrier protein] + NADP+ <=> 3-Oxohexadecanoyl-[acp] + NADPH + H+ (R04543, EC 1.1.1.100). Catalysed by 3-oxoacyl-[acyl-carrier protein] reductase: Bmul_3804, Bmul_5087, Bmul_0873, Bmul_0986, Bmul_0815, Bmul_1897, Bmul_2181, Bmul_3763, Bmul_0905.
27) (3R)-3-Hydroxypalmitoyl-[acyl-carrier protein] <=> trans-Hexadec-2-enoyl-[acp]. (3R)-3-Hydroxypalmitoyl-[acyl-carrier protein] <=> trans-Hexadec-2-enoyl-[acp] + H2O (R04544, EC 4.2.1.59). Catalysed by 3-hydroxyacyl-[acyl-carrier-protein] dehydratase: Bmul_1268.
28) trans-Hexadec-2-enoyl-[acp] <=> Hexadecanoyl-[acp]. Hexadecanoyl-[acp] + NAD+ <=> trans-Hexadec-2-enoyl-[acp] + NADH + H+ (R04969, EC 1.3.1.9). Catalysed by enoyl-[acyl-carrier protein] reductase I: Bmul_5744; enoyl-[acyl-carrier protein] reductase / trans-2-enoyl-CoA reductase (NAD+): Bmul_3324. Alternatively: Hexadecanoyl-[acp] + NADP+ <=> trans-Hexadec-2-enoyl-[acp] + NADPH + H+ (R04970, EC 1.3.1.10). Catalysed by enoyl-[acyl-carrier protein] reductase I: Bmul_5744.

## Reaction sequence 2 (genes listed for only part of it)
1) Acetyl-CoA <=> Malonyl-CoA. ATP + Acetyl-CoA + HCO3- <=> ADP + Orthophosphate + Malonyl-CoA (R00742, EC 6.4.1.2). Catalysed by acetyl-CoA carboxylase, biotin carboxylase subunit: Bmul_2780, Bmul_0367; acetyl-CoA carboxylase carboxyl transferase subunit alpha: Bmul_1205; acetyl-CoA carboxylase carboxyl transferase subunit beta: Bmul_4619; acetyl-CoA carboxylase biotin carboxyl carrier protein: Bmul_0368, Bmul_2779.
2) Malonyl-CoA => Malonyl-[acyl-carrier protein]. Malonyl-CoA + Acyl-carrier protein <=> CoA + Malonyl-[acyl-carrier protein] (R01626, EC 2.3.1.39). Catalysed by [acyl-carrier-protein] S-malonyltransferase: Bmul_2044, Bmul_2182.
3) From the substrate of step 1: Acetyl-CoA => Acetyl-[acyl-carrier protein]. Reaction R01624. No gene is listed for this step.
4) Acetyl-[acyl-carrier protein] + Malonyl-[acyl-carrier protein] => Acetoacetyl-[acp]. Reaction R04355 (Bmul_2179), as in step 1 of reaction sequence 1.
  Alternative to steps 3-4: Acetyl-CoA + Malonyl-[acyl-carrier protein] => Acetoacetyl-[acp]. Acetyl-CoA + Malonyl-[acyl-carrier protein] <=> Acetoacetyl-[acp] + CoA + CO2 (R10707, EC 2.3.1.180). Catalysed by 3-oxoacyl-[acyl-carrier-protein] synthase III: Bmul_2183.

## Further reactions
  Hexadecanoic acid => Palmitoyl-CoA. ATP + Hexadecanoic acid + CoA <=> AMP + Palmitoyl-CoA + Diphosphate (R01280, EC 6.2.1.3). Catalysed by long-chain-fatty-acid---CoA ligase: Bmul_1720, Bmul_2848, Bmul_5361, Bmul_2461, Bmul_0738.
  Acyl-[acyl-carrier protein] + Malonyl-[acyl-carrier protein] => 3-Oxoacyl-[acyl-carrier protein]. Acyl-[acyl-carrier protein] + Malonyl-[acyl-carrier protein] <=> 3-Oxoacyl-[acyl-carrier protein] + CO2 + Acyl-carrier protein (R02768, EC 2.3.1.179). Catalysed by 3-oxoacyl-[acyl-carrier-protein] synthase II: Bmul_2179.
  3-Oxoacyl-[acyl-carrier protein] <=> (3R)-3-Hydroxyacyl-[acyl-carrier protein]. (3R)-3-Hydroxyacyl-[acyl-carrier protein] + NADP+ <=> 3-Oxoacyl-[acyl-carrier protein] + NADPH + H+ (R02767, EC 1.1.1.100). Catalysed by 3-oxoacyl-[acyl-carrier protein] reductase: Bmul_3804, Bmul_5087, Bmul_0873, Bmul_0986, Bmul_0815, Bmul_1897, Bmul_2181, Bmul_3763, Bmul_0905.
  (3R)-3-Hydroxyacyl-[acyl-carrier protein] <=> trans-2,3-Dehydroacyl-[acyl-carrier protein]. (3R)-3-Hydroxyacyl-[acyl-carrier protein] <=> trans-2,3-Dehydroacyl-[acyl-carrier protein] + H2O (R10208, EC 4.2.1.59). Catalysed by 3-hydroxyacyl-[acyl-carrier-protein] dehydratase: Bmul_1268.
  trans-2,3-Dehydroacyl-[acyl-carrier protein] <=> Acyl-[acyl-carrier protein]. Acyl-[acyl-carrier protein] + NAD+ <=> trans-2,3-Dehydroacyl-[acyl-carrier protein] + NADH + H+ (R01403, EC 1.3.1.9). Catalysed by enoyl-[acyl-carrier protein] reductase I: Bmul_5744; enoyl-[acyl-carrier protein] reductase / trans-2-enoyl-CoA reductase (NAD+): Bmul_3324.
  trans-2,3-Dehydroacyl-[acyl-carrier protein] <=> Acyl-[acyl-carrier protein]. Acyl-[acyl-carrier protein] + NADP+ <=> trans-2,3-Dehydroacyl-[acyl-carrier protein] + NADPH + H+ (R01404, EC 1.3.1.10). Catalysed by enoyl-[acyl-carrier protein] reductase I: Bmul_5744.
  Hexadecanoyl-[acp] + Malonyl-[acyl-carrier protein] => 3-Oxostearoyl-[acp]. Hexadecanoyl-[acp] + Malonyl-[acyl-carrier protein] <=> 3-Oxostearoyl-[acp] + Acyl-carrier protein + CO2 (R07762, EC 2.3.1.179). Catalysed by 3-oxoacyl-[acyl-carrier-protein] synthase II: Bmul_2179.
  3-Oxostearoyl-[acp] <=> (3R)-3-Hydroxyoctadecanoyl-[acyl-carrier protein]. 3-Oxostearoyl-[acp] + NADPH + H+ <=> (3R)-3-Hydroxyoctadecanoyl-[acyl-carrier protein] + NADP+ (R07763, EC 1.1.1.100). Catalysed by 3-oxoacyl-[acyl-carrier protein] reductase: Bmul_3804, Bmul_5087, Bmul_0873, Bmul_0986, Bmul_0815, Bmul_1897, Bmul_2181, Bmul_3763, Bmul_0905.
  (3R)-3-Hydroxyoctadecanoyl-[acyl-carrier protein] <=> (2E)-Octadecenoyl-[acp]. (3R)-3-Hydroxyoctadecanoyl-[acyl-carrier protein] <=> (2E)-Octadecenoyl-[acp] + H2O (R07764, EC 2.3.1.-, 4.2.1.-). Catalysed by 3-hydroxyacyl-[acyl-carrier-protein] dehydratase: Bmul_1268.
  (2E)-Octadecenoyl-[acp] <=> Octadecanoyl-[acyl-carrier protein]. (2E)-Octadecenoyl-[acp] + NADH + H+ <=> Octadecanoyl-[acyl-carrier protein] + NAD+ (R07765, EC 1.3.1.9). Catalysed by enoyl-[acyl-carrier protein] reductase I: Bmul_5744.
  Long-chain fatty acid => Long-chain acyl-CoA. ATP + Long-chain fatty acid + CoA <=> AMP + Diphosphate + Long-chain acyl-CoA (R00390, EC 6.2.1.3). Catalysed by long-chain-fatty-acid---CoA ligase: Bmul_1720, Bmul_2848, Bmul_5361, Bmul_2461, Bmul_0738.

## Other genes on the map
  Bmul_2180: acyl carrier protein [K02078]

Name of this pathway: Fatty acid biosynthesis - Burkholderia multivorans ATCC 17616 (JGI)
KEGG pathway bmu00061
Class: Metabolism > Lipid metabolism

## Modules complete in this genome
  beta-Oxidation, acyl-CoA synthesis (M00086)
  Fatty acid biosynthesis, initiation (M00082)
  Fatty acid biosynthesis, elongation (M00083)
